One subsystem of Anaerotruncus_SEED_model (itsamit/BovineGut), a genome-scale metabolic model of an organism or community that the file does not name: 8 reactions and 4 genes.
The model file names no subsystems; reactions are grouped by the subsystem or pathway that their identifiers have in BiGG, VMH, KEGG or MetaCyc, so a group may be only a fragment of its pathway.

reaction | equation | compartment | EC | gene rule | PMID
meso-2,6-diaminoheptanedioate:NADP+ oxidoreductase (deaminating) | H2O + NADP + meso-2,6-Diaminopimelate <=> NADPH + NH3 + H+ + L-2-Amino-6-oxopimelate | cytosol_0 | 1.4.1.16 | fig|6666666.1104744.peg.1416 | -
rxn03012 | L-2-Amino-6-oxopimelate <=> H2O + H+ + tetrahydrodipicolinate | cytosol_0 | 3.5.99.- | unknown gene | -
2,3,4,5-tetrahydrodipicolinate:NAD+ 4-oxidoreductase | H2O + NAD + tetrahydrodipicolinate <=> (2S,4S)-4-Hydroxy-2,3,4,5-tetrahydrodipicolinate + NADH + H+ | cytosol_0 | 1.17.1.8 | - | -
L-aspartate-4-semialdehyde hydro-lyase [adding pyruvate and cyclizing; (2S,4S)-4-hydroxy-2,3,4,5-tetrahydrodipicolinate-forming] | Pyruvate + L-Aspartate4-semialdehyde <=> H2O + H+ + (2S,4S)-4-Hydroxy-2,3,4,5-tetrahydrodipicolinate | cytosol_0 | 4.3.3.7 | - | -
meso 2 6 diaminoheptanedioate carboxy lyase L lysine forming | H+ + meso-2,6-Diaminopimelate => CO2 + L-Lysine | cytosol_0 | 4.1.1.20 | fig|6666666.1104744.peg.1133 or fig|6666666.1104744.peg.4278 | -
LL-2,6-diaminoheptanedioate:2-oxoglutarate aminotransferase | 2-Oxoglutarate + LL-2,6-Diaminopimelate => H2O + L-Glutamate + H+ + tetrahydrodipicolinate | cytosol_0 | 2.6.1.83 | fig|6666666.1104744.peg.1626 | -
UDP N acetylmuramoyl L alanyl D glutamate L meso 2 6 diaminoheptanedioate gamma ligase ADP forming | ATP + UDP-N-acetylmuramoyl-L-alanyl-D-glutamate + meso-2,6-Diaminopimelate => ADP + UDP-N-acetylmuramoyl-L-alanyl-D-gamma-glutamyl-meso-2-6-diaminopimelate + H+ + Phosphate | cytosol_0 | 6.3.2.13 | unknown gene | -
UDP N acetylmuramoyl L alanyl D glutamyl meso 2 6 diaminoheptanedioate D alanyl D alanine ligaseADP forming | ATP + UDP-N-acetylmuramoyl-L-alanyl-D-gamma-glutamyl-meso-2-6-diaminopimelate + Ala-Ala => ADP + UDP-N-acetylmuramoyl-L-alanyl-D-glutamyl-6-carboxy-L-lysyl-D-alanyl- D-alanine + H+ + Phosphate | cytosol_0 | 6.3.2.10, 6.3.2.15 | unknown gene | -

Subsystem: Lysine biosynthesis